One subsystem of AGORA2 Staphylococcus aureus M0455, a genome-scale metabolic model of Staphylococcus aureus M0455, version 2.01: 6 reactions and 6 genes.

reaction | equation | compartment | EC | gene rule | PMID
D-Fructose 1-Phosphate D-Glyceraldehyde-3-Phosphate-Lyase | D-Fructose 1-phosphate ⇌ Dihydroxyacetone phosphate + D-Glyceraldehyde | cytosol | 4.1.2.13 | B964_RS11650 | -
Hexokinase (D-Mannose:ATP) | ATP + D-Mannose → ADP + H+ + D-Mannose 6-phosphate | cytosol | 2.7.1.1, 2.7.1.7 | - | -
Mannose-6-Phosphate Isomerase | D-Mannose 6-phosphate ⇌ D-Fructose 6-phosphate | cytosol | 5.3.1.8 | B964_RS14160 or B964_RS11740 | -
mannitol-1-phosphate 5-dehydrogenase | D-Mannitol 1-phosphate + NAD+ ⇌ D-Fructose 6-phosphate + H+ + NADH | cytosol | 1.1.1.17 | B964_RS11795 | -
Phosphomannomutase | D-Mannose 1-phosphate ⇌ D-Mannose 6-phosphate | cytosol | 5.4.2.8 | B964_RS13420 | -
Hexokinase (D-Fructose:ATP) | ATP + D-Fructose → ADP + D-Fructose 6-phosphate + H+ | cytosol | 2.7.1.1, 2.7.1.4 | B964_RS11220 | -

Subsystem: Fructose and mannose metabolism